# Metabolic pathways - Bradyrhizobium elkanii (part 2 of 10)
KEGG pathway bel01100
Organism: Bradyrhizobium elkanii (Prokaryotes > Bacteria > Alphaproteobacteria > Bradyrhizobium)
Derived from the reference map by orthology, which does not show that the pathway is active here.

Pentose phosphate pathway (Pentose phosphate cycle) (module M00004, complete in this genome):
Step 3: 6-Phospho-D-gluconate <=> D-Ribulose 5-phosphate. 6-Phospho-D-gluconate + NADP+ <=> D-Ribulose 5-phosphate + CO2 + NADPH + H+ (R01528, EC 1.1.1.44). Catalysed by 6-phosphogluconate dehydrogenase: BE61_34620. Alternatively: 6-Phospho-D-gluconate + NAD+ <=> D-Ribulose 5-phosphate + CO2 + NADH + H+ (R10221, EC 1.1.1.343). Catalysed by 6-phosphogluconate dehydrogenase: BE61_34620.
Step 4: D-Ribulose 5-phosphate <=> D-Xylulose 5-phosphate. Reaction R01529 (BE61_43320), as in step 13 of module M00165.
Step 5: From the product of step 3: D-Ribulose 5-phosphate <=> D-Ribose 5-phosphate. Reaction R01056 (rpiA), as in step 12 of module M00165.
Step 6: D-Ribose 5-phosphate + D-Xylulose 5-phosphate <=> Sedoheptulose 7-phosphate + D-Glyceraldehyde 3-phosphate. Reaction R01641 (BE61_19660, BE61_19670, cbbT, tktA), as in step 11 of module M00165.
Step 7: Sedoheptulose 7-phosphate + D-Glyceraldehyde 3-phosphate <=> D-Erythrose 4-phosphate + D-Fructose 6-phosphate. Reaction R08575 (BE61_34630), as in step 9 of module M00165.
Step 8: D-Erythrose 4-phosphate + D-Xylulose 5-phosphate <=> D-Fructose 6-phosphate + D-Glyceraldehyde 3-phosphate. Reaction R01067 (BE61_19660, BE61_19670, cbbT, tktA), as in step 7 of module M00165.
Step 9: D-Fructose 6-phosphate <=> alpha-D-Glucose 6-phosphate. alpha-D-Glucose 6-phosphate <=> D-Fructose 6-phosphate (R13199, EC 5.3.1.9). Catalysed by transaldolase / glucose-6-phosphate isomerase: BE61_34630.
Step 10: alpha-D-Glucose 6-phosphate <=> beta-D-Glucose 6-phosphate (R02739, EC 5.3.1.9). Catalysed by transaldolase / glucose-6-phosphate isomerase: BE61_34630.

Valine/isoleucine biosynthesis, pyruvate => valine / 2-oxobutanoate => isoleucine (module M00019, complete in this genome):
Step 1: Pyruvate <=> (S)-2-Acetolactate. (S)-2-Acetolactate + CO2 <=> 2 Pyruvate (R00226, EC 2.2.1.6). Catalysed by acetolactate synthase I/II/III large subunit: BE61_32200, BE61_32920, ilvB (BE61_36920), iivG (BE61_63910), BE61_70740; acetolactate synthase I/III small subunit: ilvH (BE61_36940).
Step 2: (S)-2-Acetolactate <=> 3-Hydroxy-3-methyl-2-oxobutanoic acid (R05071, EC 1.1.1.86). Catalysed by ketol-acid reductoisomerase: ilvC (BE61_36980).
Step 3: 3-Hydroxy-3-methyl-2-oxobutanoic acid => (R)-2,3-Dihydroxy-3-methylbutanoate. (R)-2,3-Dihydroxy-3-methylbutanoate + NADP+ <=> 3-Hydroxy-3-methyl-2-oxobutanoic acid + NADPH + H+ (R04440, EC 1.1.1.86). Catalysed by ketol-acid reductoisomerase: ilvC.
- Alternative to steps 2-3: (S)-2-Acetolactate => (R)-2,3-Dihydroxy-3-methylbutanoate. (R)-2,3-Dihydroxy-3-methylbutanoate + NADP+ <=> (S)-2-Acetolactate + NADPH + H+ (R04439, EC 1.1.1.86). Catalysed by ketol-acid reductoisomerase: ilvC.
Step 4: (R)-2,3-Dihydroxy-3-methylbutanoate <=> 3-Methyl-2-oxobutanoic acid. (R)-2,3-Dihydroxy-3-methylbutanoate <=> 3-Methyl-2-oxobutanoic acid + H2O (R04441, EC 4.2.1.9). Catalysed by dihydroxy-acid dehydratase: ilvD (BE61_58610), ilvD (BE61_68100).
Step 5: 3-Methyl-2-oxobutanoic acid <=> L-Valine. L-Valine + 2-Oxoglutarate <=> 3-Methyl-2-oxobutanoic acid + L-Glutamate (R01214, EC 2.6.1.42). Catalysed by branched-chain amino acid aminotransferase: BE61_82690.
Step 6: New starting compound: 2-Oxobutanoate <=> (S)-2-Aceto-2-hydroxybutanoate. Pyruvate + 2-Oxobutanoate <=> (S)-2-Aceto-2-hydroxybutanoate + CO2 (R08648, EC 2.2.1.6). Catalysed by acetolactate synthase I/II/III large subunit: BE61_32200, BE61_32920, ilvB, iivG, BE61_70740; acetolactate synthase I/III small subunit: ilvH.
Step 7: (S)-2-Aceto-2-hydroxybutanoate <=> (R)-3-Hydroxy-3-methyl-2-oxopentanoate (R05069, EC 1.1.1.86). Catalysed by ketol-acid reductoisomerase: ilvC.
Step 8: (R)-3-Hydroxy-3-methyl-2-oxopentanoate => (R)-2,3-Dihydroxy-3-methylpentanoate. (R)-2,3-Dihydroxy-3-methylpentanoate + NADP+ <=> (R)-3-Hydroxy-3-methyl-2-oxopentanoate + NADPH + H+ (R05068, EC 1.1.1.86). Catalysed by ketol-acid reductoisomerase: ilvC.
Step 9: (R)-2,3-Dihydroxy-3-methylpentanoate <=> (S)-3-Methyl-2-oxopentanoic acid. (R)-2,3-Dihydroxy-3-methylpentanoate <=> (S)-3-Methyl-2-oxopentanoic acid + H2O (R05070, EC 4.2.1.9). Catalysed by dihydroxy-acid dehydratase: ilvD.
Step 10: (S)-3-Methyl-2-oxopentanoic acid <=> L-Isoleucine. L-Isoleucine + 2-Oxoglutarate <=> (S)-3-Methyl-2-oxopentanoic acid + L-Glutamate (R02199, EC 2.6.1.42). Catalysed by branched-chain amino acid aminotransferase: BE61_82690.

De novo purine biosynthesis, PRPP + glutamine => IMP (module M00048, complete in this genome):
Step 1: 5-Phospho-alpha-D-ribose 1-diphosphate + L-Glutamine <=> 5-Phosphoribosylamine. 5-Phosphoribosylamine + Diphosphate + L-Glutamate <=> L-Glutamine + 5-Phospho-alpha-D-ribose 1-diphosphate + H2O (R01072, EC 2.4.2.14). Catalysed by amidophosphoribosyltransferase: purF (BE61_61650).
Step 2: 5-Phosphoribosylamine <=> 5'-Phosphoribosylglycinamide. ATP + 5-Phosphoribosylamine + Glycine <=> ADP + Orthophosphate + 5'-Phosphoribosylglycinamide (R04144, EC 6.3.4.13). Catalysed by phosphoribosylamine---glycine ligase: purD (BE61_83150).
Step 3: 5'-Phosphoribosylglycinamide <=> 5'-Phosphoribosyl-N-formylglycinamide. 10-Formyltetrahydrofolate + 5'-Phosphoribosylglycinamide <=> Tetrahydrofolate + 5'-Phosphoribosyl-N-formylglycinamide (R04325, EC 2.1.2.2). Catalysed by phosphoribosylglycinamide formyltransferase 1: purN (BE61_61150).
Step 4: 5'-Phosphoribosyl-N-formylglycinamide <=> 2-(Formamido)-N1-(5'-phosphoribosyl)acetamidine. ATP + 5'-Phosphoribosyl-N-formylglycinamide + L-Glutamine + H2O <=> ADP + Orthophosphate + 2-(Formamido)-N1-(5'-phosphoribosyl)acetamidine + L-Glutamate (R04463, EC 6.3.5.3). Catalysed by phosphoribosylformylglycinamidine synthase subunit PurS: purS (BE61_42870); phosphoribosylformylglycinamidine synthase subunit PurQ / glutaminase: purQ (BE61_42890); phosphoribosylformylglycinamidine synthase subunit PurL: BE61_42940.
Step 5: 2-(Formamido)-N1-(5'-phosphoribosyl)acetamidine <=> Aminoimidazole ribotide. ATP + 2-(Formamido)-N1-(5'-phosphoribosyl)acetamidine <=> ADP + Orthophosphate + Aminoimidazole ribotide (R04208, EC 6.3.3.1). Catalysed by phosphoribosylformylglycinamidine cyclo-ligase: garS (BE61_61160).
Step 6: Aminoimidazole ribotide <=> 5-Carboxyamino-1-(5-phospho-D-ribosyl)imidazole. ATP + Aminoimidazole ribotide + HCO3- <=> ADP + Orthophosphate + 5-Carboxyamino-1-(5-phospho-D-ribosyl)imidazole (R07404, EC 6.3.4.18). Catalysed by 5-(carboxyamino)imidazole ribonucleotide synthase: purK (BE61_22570).
Step 7: 5-Carboxyamino-1-(5-phospho-D-ribosyl)imidazole <=> 1-(5-Phospho-D-ribosyl)-5-amino-4-imidazolecarboxylate (R07405, EC 5.4.99.18). Catalysed by 5-(carboxyamino)imidazole ribonucleotide mutase: purE (BE61_22580).
Step 8: 1-(5-Phospho-D-ribosyl)-5-amino-4-imidazolecarboxylate <=> 1-(5'-Phosphoribosyl)-5-amino-4-(N-succinocarboxamide)-imidazole. ATP + 1-(5-Phospho-D-ribosyl)-5-amino-4-imidazolecarboxylate + L-Aspartate <=> ADP + Orthophosphate + 1-(5'-Phosphoribosyl)-5-amino-4-(N-succinocarboxamide)-imidazole (R04591, EC 6.3.2.6). Catalysed by phosphoribosylaminoimidazole-succinocarboxamide synthase: purC (BE61_09790), purC (BE61_42860).
Step 9: 1-(5'-Phosphoribosyl)-5-amino-4-(N-succinocarboxamide)-imidazole <=> 1-(5'-Phosphoribosyl)-5-amino-4-imidazolecarboxamide. 1-(5'-Phosphoribosyl)-5-amino-4-(N-succinocarboxamide)-imidazole <=> Fumarate + 1-(5'-Phosphoribosyl)-5-amino-4-imidazolecarboxamide (R04559, EC 4.3.2.2). Catalysed by adenylosuccinate lyase: purB (BE61_42820).
Step 10: 1-(5'-Phosphoribosyl)-5-amino-4-imidazolecarboxamide <=> 1-(5'-Phosphoribosyl)-5-formamido-4-imidazolecarboxamide. 10-Formyltetrahydrofolate + 1-(5'-Phosphoribosyl)-5-amino-4-imidazolecarboxamide <=> Tetrahydrofolate + 1-(5'-Phosphoribosyl)-5-formamido-4-imidazolecarboxamide (R04560, EC 2.1.2.3). Catalysed by phosphoribosylaminoimidazolecarboxamide formyltransferase / IMP cyclohydrolase: purH (BE61_07110).
Step 11: 1-(5'-Phosphoribosyl)-5-formamido-4-imidazolecarboxamide <=> IMP. IMP + H2O <=> 1-(5'-Phosphoribosyl)-5-formamido-4-imidazolecarboxamide (R01127, EC 3.5.4.10). Catalysed by phosphoribosylaminoimidazolecarboxamide formyltransferase / IMP cyclohydrolase: purH.

Glycolysis (Embden-Meyerhof pathway), glucose => pyruvate (module M00001, complete in this genome):
Step 1: alpha-D-Glucose <=> alpha-D-Glucose 6-phosphate. ATP + alpha-D-Glucose <=> ADP + alpha-D-Glucose 6-phosphate (R01786, EC 2.7.1.2). Catalysed by glucokinase: BE61_84820. Alternatively: Polyphosphate + alpha-D-Glucose <=> Polyphosphate + alpha-D-Glucose 6-phosphate (R02189, EC 2.7.1.63). Catalysed by polyphosphate glucokinase: ppgK (BE61_60240).
Step 2: alpha-D-Glucose 6-phosphate <=> D-Fructose 6-phosphate. Reaction R13199 (BE61_34630), as in step 9 of module M00004.
Step 3: D-Fructose 6-phosphate <=> D-Fructose 1,6-bisphosphate. ATP + D-Fructose 6-phosphate <=> ADP + D-Fructose 1,6-bisphosphate (R00756, EC 2.7.1.11). Catalysed by 6-phosphofructokinase 2: BE61_84830; ATP-dependent phosphofructokinase / diphosphate-dependent phosphofructokinase: BE61_73430.
Step 4: D-Fructose 1,6-bisphosphate <=> Glycerone phosphate + D-Glyceraldehyde 3-phosphate. Reaction R01068 (BE61_73420, BE61_86420, cbbA), as in step 5 of module M00165.
Step 5: Glycerone phosphate <=> D-Glyceraldehyde 3-phosphate. Reaction R01015 (tpiA), as in step 4 of module M00165.
Step 6: D-Glyceraldehyde 3-phosphate <=> 3-Phospho-D-glyceroyl phosphate. Reaction R01061 (gapA), as in step 3 of module M00165.
Step 7: 3-Phospho-D-glyceroyl phosphate <=> 3-Phospho-D-glycerate. Reaction R01512 (pgk), as in step 2 of module M00165.
Step 8: 3-Phospho-D-glycerate <=> 2-Phospho-D-glycerate. 2-Phospho-D-glycerate <=> 3-Phospho-D-glycerate (R01518, EC 5.4.2.11). Catalysed by 2,3-bisphosphoglycerate-dependent phosphoglycerate mutase: BE61_08310.
Step 9: 2-Phospho-D-glycerate <=> Phosphoenolpyruvate. 2-Phospho-D-glycerate <=> Phosphoenolpyruvate + H2O (R00658, EC 4.2.1.11). Catalysed by enolase 1/2/3: BE61_54860.
Step 10: Phosphoenolpyruvate <=> Pyruvate. ATP + Pyruvate <=> ADP + Phosphoenolpyruvate (R00200, EC 2.7.1.40). Catalysed by pyruvate kinase: pykA (BE61_22340), pykA (BE61_22350), pykA (BE61_66170).

Cobalamin biosynthesis, aerobic, uroporphyrinogen III => precorrin 2 => cobyrinate a,c-diamide (module M00925, complete in this genome):
Step 1: Uroporphyrinogen III <=> Precorrin 2. 2 S-Adenosyl-L-methionine + Uroporphyrinogen III <=> 2 S-Adenosyl-L-homocysteine + Precorrin 2 (R03194, EC 2.1.1.107). Catalysed by uroporphyrin-III C-methyltransferase / precorrin-2 dehydrogenase / sirohydrochlorin ferrochelatase: BE61_89170; uroporphyrin-III C-methyltransferase: cobA (BE61_67480).
Step 2: Precorrin 2 <=> Precorrin 3A. S-Adenosyl-L-methionine + Precorrin 2 <=> S-Adenosyl-L-homocysteine + Precorrin 3A + H+ (R03948, EC 2.1.1.130). Catalysed by precorrin-2/cobalt-factor-2 C20-methyltransferase: cobI (BE61_67550).
Step 3: Precorrin 3A <=> Precorrin 3B. Precorrin 3A + Oxygen + NADH + H+ <=> Precorrin 3B + NAD+ + H2O (R05217, EC 1.14.13.83). Catalysed by precorrin-3B synthase: BE61_67570.
Step 4: Precorrin 3B <=> Precorrin 4. S-Adenosyl-L-methionine + Precorrin 3B <=> S-Adenosyl-L-homocysteine + Precorrin 4 (R05180, EC 2.1.1.131). Catalysed by precorrin-3B C17-methyltransferase / cobalt-factor III methyltransferase: cobJ (BE61_67540).
Step 5: Precorrin 4 <=> Precorrin 5. S-Adenosyl-L-methionine + Precorrin 4 <=> S-Adenosyl-L-homocysteine + Precorrin 5 (R05181, EC 2.1.1.133). Catalysed by precorrin-4/cobalt-precorrin-4 C11-methyltransferase: cobM (BE61_67500).
Step 6: Precorrin 5 <=> Precorrin 6X. Precorrin 6X + Acetate + S-Adenosyl-L-homocysteine <=> Precorrin 5 + S-Adenosyl-L-methionine + H2O (R05219, EC 2.1.1.152). Catalysed by precorrin-6A synthase: cobF (BE61_67470).
Step 7: Precorrin 6X <=> Precorrin 6Y. Precorrin 6Y + NADP+ <=> Precorrin 6X + NADPH + H+ (R05150, EC 1.3.1.54). Catalysed by precorrin-6A/cobalt-precorrin-6A reductase: cobK (BE61_67530).
Step 8: Precorrin 6Y <=> Precorrin 8X. 2 S-Adenosyl-L-methionine + Precorrin 6Y <=> 2 S-Adenosyl-L-homocysteine + Precorrin 8X + CO2 (R05149, EC 2.1.1.132). Catalysed by precorrin-6B C5,15-methyltransferase / cobalt-precorrin-6B C5,C15-methyltransferase: cobL (BE61_67520).
Step 9: Precorrin 8X <=> Hydrogenobyrinate (R05177, EC 5.4.99.61). Catalysed by precorrin-8X/cobalt-precorrin-8 methylmutase: cobH (BE61_67560).
Step 10: Hydrogenobyrinate <=> Hydrogenobyrinate a,c diamide. Hydrogenobyrinate + 2 L-Glutamine + 2 ATP + 2 H2O <=> Hydrogenobyrinate a,c diamide + 2 Orthophosphate + 2 L-Glutamate + 2 ADP (R05224, EC 6.3.5.9). Catalysed by cobyrinic acid a,c-diamide synthase: cobB (BE61_67490).
Step 11: Hydrogenobyrinate a,c diamide <=> Cob(II)yrinate a,c diamide. Hydrogenobyrinate a,c diamide + Cobalt ion + ATP + H2O <=> Cob(II)yrinate a,c diamide + Orthophosphate + ADP + H+ (R05227, EC 6.6.1.2). Catalysed by cobaltochelatase CobN: cobN (BE61_67580); cobaltochelatase CobS: cobS (BE61_11960); cobaltochelatase CobT: cobT (BE61_11980).

Histidine biosynthesis, PRPP => histidine (module M00026, complete in this genome):
Step 1: 5-Phospho-alpha-D-ribose 1-diphosphate <=> 1-(5-Phospho-D-ribosyl)-ATP. 1-(5-Phospho-D-ribosyl)-ATP + Diphosphate <=> ATP + 5-Phospho-alpha-D-ribose 1-diphosphate (R01071, EC 2.4.2.17). Catalysed by ATP phosphoribosyltransferase: hisG (BE61_83310); ATP phosphoribosyltransferase regulatory subunit: hisZ (BE61_83300).
Step 2: 1-(5-Phospho-D-ribosyl)-ATP <=> Phosphoribosyl-AMP. 1-(5-Phospho-D-ribosyl)-ATP + H2O <=> Phosphoribosyl-AMP + Diphosphate (R04035, EC 3.6.1.31). Catalysed by phosphoribosyl-ATP pyrophosphohydrolase: hisE (BE61_07950), his2 (BE61_88590).
Step 3: Phosphoribosyl-AMP <=> 5-(5-Phospho-D-ribosylaminoformimino)-1-(5-phosphoribosyl)-imidazole-4-carboxamide. Phosphoribosyl-AMP + H2O <=> 5-(5-Phospho-D-ribosylaminoformimino)-1-(5-phosphoribosyl)-imidazole-4-carboxamide (R04037, EC 3.5.4.19). Catalysed by phosphoribosyl-AMP cyclohydrolase: hisI (BE61_45090).
Step 4: 5-(5-Phospho-D-ribosylaminoformimino)-1-(5-phosphoribosyl)-imidazole-4-carboxamide <=> N-(5'-Phospho-D-1'-ribulosylformimino)-5-amino-1-(5''-phospho-D-ribosyl)-4-imidazolecarboxamide (R04640, EC 5.3.1.16). Catalysed by phosphoribosylformimino-5-aminoimidazole carboxamide ribotide isomerase: hisA (BE61_07930).
Step 5: N-(5'-Phospho-D-1'-ribulosylformimino)-5-amino-1-(5''-phospho-D-ribosyl)-4-imidazolecarboxamide <=> D-erythro-1-(Imidazol-4-yl)glycerol 3-phosphate. N-(5'-Phospho-D-1'-ribulosylformimino)-5-amino-1-(5''-phospho-D-ribosyl)-4-imidazolecarboxamide + L-Glutamine <=> D-erythro-1-(Imidazol-4-yl)glycerol 3-phosphate + 1-(5'-Phosphoribosyl)-5-amino-4-imidazolecarboxamide + L-Glutamate (R04558, EC 4.3.2.10). Catalysed by imidazole glycerol-phosphate synthase subunit HisF: hisF (BE61_07940); imidazole glycerol-phosphate synthase subunit HisH: hisH (BE61_07920).
Step 6: D-erythro-1-(Imidazol-4-yl)glycerol 3-phosphate <=> 3-(Imidazol-4-yl)-2-oxopropyl phosphate. D-erythro-1-(Imidazol-4-yl)glycerol 3-phosphate <=> 3-(Imidazol-4-yl)-2-oxopropyl phosphate + H2O (R03457, EC 4.2.1.19). Catalysed by imidazoleglycerol-phosphate dehydratase: hisB (BE61_07900).
Step 7: 3-(Imidazol-4-yl)-2-oxopropyl phosphate <=> L-Histidinol phosphate. L-Histidinol phosphate + 2-Oxoglutarate <=> 3-(Imidazol-4-yl)-2-oxopropyl phosphate + L-Glutamate (R03243, EC 2.6.1.9). Catalysed by histidinol-phosphate aminotransferase: hisC (BE61_18320), BE61_32660.
Step 8: L-Histidinol phosphate <=> L-Histidinol. L-Histidinol phosphate + H2O <=> L-Histidinol + Orthophosphate (R03013, EC 3.1.3.15). Catalysed by histidinol-phosphatase: BE61_37680, BE61_85540.
Step 9: L-Histidinol <=> L-Histidinal. L-Histidinol + NAD+ <=> L-Histidinal + NADH + H+ (R03012, EC 1.1.1.23). Catalysed by histidinol dehydrogenase: hisD (BE61_16050).
Step 10: L-Histidinal <=> L-Histidine. L-Histidinal + H2O + NAD+ <=> L-Histidine + NADH + H+ (R01163, EC 1.1.1.23). Catalysed by histidinol dehydrogenase: hisD.

Lysine biosynthesis, succinyl-DAP pathway, aspartate => lysine (module M00016, complete in this genome):
Step 1: L-Aspartate <=> 4-Phospho-L-aspartate. ATP + L-Aspartate <=> ADP + 4-Phospho-L-aspartate (R00480, EC 2.7.2.4). Catalysed by aspartate kinase: lysC (BE61_11470), BE61_44710.
Step 2: 4-Phospho-L-aspartate <=> L-Aspartate 4-semialdehyde. L-Aspartate 4-semialdehyde + Orthophosphate + NADP+ <=> 4-Phospho-L-aspartate + NADPH + H+ (R02291, EC 1.2.1.11). Catalysed by aspartate-semialdehyde dehydrogenase: asd (BE61_06130), asd (BE61_57950).
Step 3: L-Aspartate 4-semialdehyde <=> (2S,4S)-4-Hydroxy-2,3,4,5-tetrahydrodipicolinate. L-Aspartate 4-semialdehyde + Pyruvate <=> (2S,4S)-4-Hydroxy-2,3,4,5-tetrahydrodipicolinate + H2O (R10147, EC 4.3.3.7). Catalysed by 4-hydroxy-tetrahydrodipicolinate synthase: BE61_32230, dapA (BE61_34350), dapA (BE61_47810), dapA (BE61_50430), dapA (BE61_59070), BE61_82470.
Step 4: (2S,4S)-4-Hydroxy-2,3,4,5-tetrahydrodipicolinate <=> 2,3,4,5-Tetrahydrodipicolinate. 2,3,4,5-Tetrahydrodipicolinate + NAD+ + H2O <=> (2S,4S)-4-Hydroxy-2,3,4,5-tetrahydrodipicolinate + NADH + H+ (R04198, EC 1.17.1.8). Catalysed by 4-hydroxy-tetrahydrodipicolinate reductase: dapB (BE61_08300). Alternatively: 2,3,4,5-Tetrahydrodipicolinate + NADP+ + H2O <=> (2S,4S)-4-Hydroxy-2,3,4,5-tetrahydrodipicolinate + NADPH + H+ (R04199, EC 1.17.1.8). Catalysed by 4-hydroxy-tetrahydrodipicolinate reductase: dapB.
Step 5: 2,3,4,5-Tetrahydrodipicolinate <=> N-Succinyl-2-L-amino-6-oxoheptanedioate. Succinyl-CoA + 2,3,4,5-Tetrahydrodipicolinate + H2O <=> CoA + N-Succinyl-2-L-amino-6-oxoheptanedioate (R04365, EC 2.3.1.117). Catalysed by 2,3,4,5-tetrahydropyridine-2,6-dicarboxylate N-succinyltransferase: dapD (BE61_02580), BE61_37480.
Step 6: N-Succinyl-2-L-amino-6-oxoheptanedioate <=> N-Succinyl-LL-2,6-diaminoheptanedioate. N-Succinyl-LL-2,6-diaminoheptanedioate + 2-Oxoglutarate <=> N-Succinyl-2-L-amino-6-oxoheptanedioate + L-Glutamate (R04475, EC 2.6.1.17). Catalysed by acetylornithine/N-succinyldiaminopimelate aminotransferase: argD (BE61_57300), argD (BE61_90120); N-succinyldiaminopimelate aminotransferase: BE61_63810.
Step 7: N-Succinyl-LL-2,6-diaminoheptanedioate <=> LL-2,6-Diaminoheptanedioate. N-Succinyl-LL-2,6-diaminoheptanedioate + H2O <=> Succinate + LL-2,6-Diaminoheptanedioate (R02734, EC 3.5.1.18). Catalysed by succinyl-diaminopimelate desuccinylase: dapE (BE61_02600), BE61_57430.
Step 8: LL-2,6-Diaminoheptanedioate <=> meso-2,6-Diaminoheptanedioate (R02735, EC 5.1.1.7). Catalysed by diaminopimelate epimerase: dapF (BE61_05860).
Step 9: meso-2,6-Diaminoheptanedioate <=> L-Lysine. meso-2,6-Diaminoheptanedioate <=> L-Lysine + CO2 (R00451, EC 4.1.1.20). Catalysed by diaminopimelate decarboxylase: lysA (BE61_18040), BE61_19630.

Cobalamin biosynthesis, cobyrinate a,c-diamide => cobalamin (module M00122, complete in this genome):
Step 1: Cob(II)yrinate a,c diamide <=> Adenosyl cobyrinate a,c diamide. 2 ATP + 2 Cob(II)yrinate a,c diamide + [Reduced NADPH---hemoprotein reductase] <=> 2 Triphosphate + 2 Adenosyl cobyrinate a,c diamide + [Oxidized NADPH---hemoprotein reductase] (R12184, EC 2.5.1.17). Catalysed by cob(I)alamin adenosyltransferase: BE61_17940; cob(I)alamin adenosyltransferase: cobO (BE61_67610).
Step 2: Adenosyl cobyrinate a,c diamide <=> Adenosyl cobyrinate hexaamide. Adenosyl cobyrinate a,c diamide + 4 L-Glutamine + 4 ATP + 4 H2O <=> Adenosyl cobyrinate hexaamide + 4 L-Glutamate + 4 Orthophosphate + 4 ADP (R05225, EC 6.3.5.10). Catalysed by adenosylcobyric acid synthase: cbiP (BE61_67620).
Step 3: Adenosyl cobyrinate hexaamide <=> Adenosyl cobinamide. ATP + Adenosyl cobyrinate hexaamide + (R)-1-Aminopropan-2-ol <=> ADP + Orthophosphate + Adenosyl cobinamide (R07302, EC 6.3.1.10). Catalysed by cobalamin biosynthesis protein CobC: cobC (BE61_67630); adenosylcobinamide-phosphate synthase: cobD (BE61_67640).
Step 4: Adenosyl cobinamide <=> Adenosyl cobinamide phosphate. Adenosyl cobinamide + ATP <=> Adenosyl cobinamide phosphate + ADP (R05221, EC 2.7.1.156). Catalysed by adenosylcobinamide kinase / adenosylcobinamide-phosphate guanylyltransferase: cobP (BE61_67650). Alternatively: Adenosyl cobinamide + GTP <=> Adenosyl cobinamide phosphate + GDP (R06558, EC 2.7.1.156). Catalysed by adenosylcobinamide kinase / adenosylcobinamide-phosphate guanylyltransferase: cobP.
- Alternative to steps 3-4: Adenosyl cobyrinate hexaamide <=> Adenosyl cobinamide phosphate. Adenosyl cobyrinate hexaamide + D-1-Aminopropan-2-ol O-phosphate + ATP <=> Adenosyl cobinamide phosphate + ADP + Orthophosphate (R06529, EC 6.3.1.10). Catalysed by cobalamin biosynthesis protein CobC: cobC; adenosylcobinamide-phosphate synthase: cobD.
Step 5: Adenosyl cobinamide phosphate <=> Adenosine-GDP-cobinamide. Adenosyl cobinamide phosphate + GTP <=> Adenosine-GDP-cobinamide + Diphosphate (R05222, EC 2.7.7.62). Catalysed by adenosylcobinamide kinase / adenosylcobinamide-phosphate guanylyltransferase: cobP.
Step 6: New starting compound: Dimethylbenzimidazole <=> N1-(5-Phospho-alpha-D-ribosyl)-5,6-dimethylbenzimidazole. Nicotinate D-ribonucleotide + Dimethylbenzimidazole <=> Nicotinate + N1-(5-Phospho-alpha-D-ribosyl)-5,6-dimethylbenzimidazole + H+ (R04148, EC 2.4.2.21). Catalysed by nicotinate-nucleotide--dimethylbenzimidazole phosphoribosyltransferase: cobU (BE61_86090).
Step 7: N1-(5-Phospho-alpha-D-ribosyl)-5,6-dimethylbenzimidazole <=> alpha-Ribazole. N1-(5-Phospho-alpha-D-ribosyl)-5,6-dimethylbenzimidazole + H2O <=> alpha-Ribazole + Orthophosphate (R04594, EC 3.1.3.73). Catalysed by alpha-ribazole phosphatase: BE61_46660, bluF (BE61_86070).
Step 8: Adenosine-GDP-cobinamide + alpha-Ribazole <=> Cobamide coenzyme. Cobamide coenzyme + GMP <=> Adenosine-GDP-cobinamide + alpha-Ribazole (R05223, EC 2.7.8.26). Catalysed by adenosylcobinamide-GDP ribazoletransferase: cobV (BE61_86080).

Leucine degradation, leucine => acetoacetate + acetyl-CoA (module M00036, complete in this genome):
Step 1: L-Leucine <=> 4-Methyl-2-oxopentanoate. L-Leucine + 2-Oxoglutarate <=> 4-Methyl-2-oxopentanoate + L-Glutamate (R01090, EC 2.6.1.42). Catalysed by branched-chain amino acid aminotransferase: BE61_82690.
Step 2: 4-Methyl-2-oxopentanoate + Enzyme N6-(lipoyl)lysine => [Dihydrolipoyllysine-residue (2-methylpropanoyl)transferase] S-(3-methylbutanoyl)dihydrolipoyllysine. 4-Methyl-2-oxopentanoate + Thiamin diphosphate <=> 3-Methyl-1-hydroxybutyl-ThPP + CO2 (R07601, EC 1.2.4.4). Catalysed by 2-oxoisovalerate dehydrogenase E1 component subunit alpha: pdhA (BE61_43990); 2-oxoisovalerate dehydrogenase E1 component subunit beta: pdhB (BE61_44000). Then: 3-Methyl-1-hydroxybutyl-ThPP + Enzyme N6-(lipoyl)lysine <=> [Dihydrolipoyllysine-residue (2-methylpropanoyl)transferase] S-(3-methylbutanoyl)dihydrolipoyllysine + Thiamin diphosphate (R07602, EC 1.2.4.4). Catalysed by 2-oxoisovalerate dehydrogenase E1 component subunit alpha: pdhA; 2-oxoisovalerate dehydrogenase E1 component subunit beta: pdhB.
Step 3: [Dihydrolipoyllysine-residue (2-methylpropanoyl)transferase] S-(3-methylbutanoyl)dihydrolipoyllysine <=> 3-Methylbutanoyl-CoA + Enzyme N6-(dihydrolipoyl)lysine. 3-Methylbutanoyl-CoA + Enzyme N6-(dihydrolipoyl)lysine <=> CoA + [Dihydrolipoyllysine-residue (2-methylpropanoyl)transferase] S-(3-methylbutanoyl)dihydrolipoyllysine (R04097, EC 2.3.1.168). Catalysed by 2-oxoisovalerate dehydrogenase E2 component (dihydrolipoyl transacylase): BE61_44010.
Step 4: Enzyme N6-(dihydrolipoyl)lysine <=> Enzyme N6-(lipoyl)lysine. Reaction R07618 (lpdA, BE61_54970), as in step 6 of module M00009.
Step 5: From the product of step 3: 3-Methylbutanoyl-CoA <=> 3-Methylcrotonyl-CoA. 3-Methylbutanoyl-CoA + FAD <=> 3-Methylcrotonyl-CoA + FADH2 (R04095, EC 1.3.8.4, 1.3.8.7). Catalysed by acyl-CoA dehydrogenase: acd, BE61_12440, BE61_32260, BE61_32690, BE61_46590, BE61_63240, BE61_63930, BE61_65730, BE61_70960, BE61_71030, BE61_88380, BE61_88410; isovaleryl-CoA dehydrogenase: acd (BE61_58670).
Step 6: 3-Methylcrotonyl-CoA <=> 3-Methylglutaconyl-CoA. ATP + 3-Methylcrotonyl-CoA + HCO3- <=> ADP + Orthophosphate + 3-Methylglutaconyl-CoA (R04138, EC 6.4.1.4). Catalysed by 3-methylcrotonyl-CoA carboxylase alpha subunit: mccA (BE61_58650), BE61_64810; 3-methylcrotonyl-CoA carboxylase beta subunit: mccB (BE61_58660), mccB (BE61_64800), mccB (BE61_77580).
Step 7: 3-Methylglutaconyl-CoA <=> (S)-3-Hydroxy-3-methylglutaryl-CoA. (S)-3-Hydroxy-3-methylglutaryl-CoA <=> 3-Methylglutaconyl-CoA + H2O (R02085, EC 4.2.1.18). Catalysed by methylglutaconyl-CoA hydratase: liuC (BE61_12750).
Step 8: (S)-3-Hydroxy-3-methylglutaryl-CoA <=> Acetoacetate. (S)-3-Hydroxy-3-methylglutaryl-CoA <=> Acetyl-CoA + Acetoacetate (R01360, EC 4.1.3.4). Catalysed by hydroxymethylglutaryl-CoA lyase: hmgL (BE61_08450), BE61_27140, hmgL (BE61_58640).

Deoxyribonucleotide biosynthesis, ADP/GDP/CDP/UDP => dATP/dGTP/dCTP/dUTP (module M00053, complete in this genome):
Step 1: ADP <=> dADP. dADP + Thioredoxin disulfide + H2O <=> Thioredoxin + ADP (R02017, EC 1.17.4.1). Catalysed by ribonucleoside-diphosphate reductase alpha chain: nrdA (BE61_00070), nrdE (BE61_51150), nrdE (BE61_60100), BE61_80120; ribonucleoside-diphosphate reductase beta chain: nrdB (BE61_00060), nrdB (BE61_80110).
Step 2: dADP <=> dATP. ATP + dADP <=> ADP + dATP (R01137, EC 2.7.4.6). Catalysed by nucleoside-diphosphate kinase: ndk (BE61_61220).
Step 3: New starting compound: GDP <=> dGDP. dGDP + Thioredoxin disulfide + H2O <=> GDP + Thioredoxin (R02019, EC 1.17.4.1). Catalysed by ribonucleoside-diphosphate reductase alpha chain: nrdA, nrdE, BE61_80120; ribonucleoside-diphosphate reductase beta chain: nrdB.
Step 4: dGDP <=> dGTP. ATP + dGDP <=> ADP + dGTP (R01857, EC 2.7.4.6). Catalysed by nucleoside-diphosphate kinase: ndk.
Step 5: New starting compound: CDP <=> dCDP. dCDP + Thioredoxin disulfide + H2O <=> Thioredoxin + CDP (R02024, EC 1.17.4.1). Catalysed by ribonucleoside-diphosphate reductase alpha chain: nrdA, nrdE, BE61_80120; ribonucleoside-diphosphate reductase beta chain: nrdB.
Step 6: dCDP <=> dCTP. ATP + dCDP <=> ADP + dCTP (R02326, EC 2.7.4.6). Catalysed by nucleoside-diphosphate kinase: ndk.
Step 7: New starting compound: UDP <=> dUDP. dUDP + Thioredoxin disulfide + H2O <=> Thioredoxin + UDP (R02018, EC 1.17.4.1). Catalysed by ribonucleoside-diphosphate reductase alpha chain: nrdA, nrdE, BE61_80120; ribonucleoside-diphosphate reductase beta chain: nrdB.
Step 8: dUDP <=> dUTP. ATP + dUDP <=> ADP + dUTP (R02331, EC 2.7.4.6). Catalysed by nucleoside-diphosphate kinase: ndk.

PreQ1 biosynthesis, GTP => 7-Aminomethyl-7-deazaguanine (module M00988, complete in this genome):
Step 1: GTP <=> Formamidopyrimidine nucleoside triphosphate. Reaction R00428 (folE), as in step 1 of module M00126.
Step 2: Formamidopyrimidine nucleoside triphosphate <=> 2,5-Diaminopyrimidine nucleoside triphosphate. Reaction R05046 (folE), as in step 2 of module M00126.
Step 3: 2,5-Diaminopyrimidine nucleoside triphosphate <=> 2,5-Diamino-6-(5'-triphosphoryl-3',4'-trihydroxy-2'-oxopentyl)-amino-4-oxopyrimidine. Reaction R05048 (folE), as in step 3 of module M00126.
Step 4: 2,5-Diamino-6-(5'-triphosphoryl-3',4'-trihydroxy-2'-oxopentyl)-amino-4-oxopyrimidine <=> 7,8-Dihydroneopterin 3'-triphosphate. Reaction R04639 (folE), as in step 4 of module M00126.
Step 5: 7,8-Dihydroneopterin 3'-triphosphate <=> 6-Carboxy-5,6,7,8-tetrahydropterin. 7,8-Dihydroneopterin 3'-triphosphate + H2O <=> 6-Carboxy-5,6,7,8-tetrahydropterin + Acetaldehyde + Triphosphate (R09959, EC 4.1.2.50). Catalysed by 6-pyruvoyltetrahydropterin/6-carboxytetrahydropterin synthase: BE61_20440, BE61_29940.
Step 6: 6-Carboxy-5,6,7,8-tetrahydropterin <=> 7-Carboxy-7-carbaguanine. 6-Carboxy-5,6,7,8-tetrahydropterin <=> 7-Carboxy-7-carbaguanine + Ammonia (R10002, EC 4.3.99.3). Catalysed by 7-carboxy-7-deazaguanine synthase: BE61_29950.
Step 7: 7-Carboxy-7-carbaguanine <=> 7-Cyano-7-carbaguanine. 2 ATP + Ammonia + 7-Carboxy-7-carbaguanine <=> 2 AMP + 2 Diphosphate + 7-Cyano-7-carbaguanine (R09978, EC 6.3.4.20). Catalysed by 7-cyano-7-deazaguanine synthase: BE61_56030.
Step 8: 7-Cyano-7-carbaguanine <=> 7-Aminomethyl-7-carbaguanine. 7-Aminomethyl-7-carbaguanine + 2 NADP+ <=> 7-Cyano-7-carbaguanine + 2 NADPH + 2 H+ (R07605, EC 1.7.1.13). Catalysed by 7-cyano-7-deazaguanine reductase: queF (BE61_54840).

Shikimate pathway, phosphoenolpyruvate + erythrose-4P => chorismate (module M00022, complete in this genome):
Step 1: Phosphoenolpyruvate + D-Erythrose 4-phosphate <=> 2-Dehydro-3-deoxy-D-arabino-heptonate 7-phosphate. Phosphoenolpyruvate + D-Erythrose 4-phosphate + H2O <=> 2-Dehydro-3-deoxy-D-arabino-heptonate 7-phosphate + Orthophosphate (R01826, EC 2.5.1.54). Catalysed by 3-deoxy-7-phosphoheptulonate synthase: BE61_58950, BE61_64230.
Step 2: 2-Dehydro-3-deoxy-D-arabino-heptonate 7-phosphate <=> 3-Dehydroquinate. 2-Dehydro-3-deoxy-D-arabino-heptonate 7-phosphate <=> 3-Dehydroquinate + Orthophosphate (R03083, EC 4.2.3.4). Catalysed by 3-dehydroquinate synthase: aroB (BE61_11880).
Step 3: 3-Dehydroquinate <=> 3-Dehydroshikimate. 3-Dehydroquinate <=> 3-Dehydroshikimate + H2O (R03084, EC 4.2.1.10). Catalysed by 3-dehydroquinate dehydratase II: aroQ (BE61_59810).
Step 4: 3-Dehydroshikimate <=> Shikimate. Shikimate + NADP+ <=> 3-Dehydroshikimate + NADPH + H+ (R02413, EC 1.1.1.25). Catalysed by shikimate dehydrogenase: aroE (BE61_24440).
Step 5: Shikimate <=> Shikimate 3-phosphate. ATP + Shikimate <=> ADP + Shikimate 3-phosphate (R02412, EC 2.7.1.71). Catalysed by shikimate kinase: aroK (BE61_11870).
Step 6: Shikimate 3-phosphate <=> 5-O-(1-Carboxyvinyl)-3-phosphoshikimate. Phosphoenolpyruvate + Shikimate 3-phosphate <=> Orthophosphate + 5-O-(1-Carboxyvinyl)-3-phosphoshikimate (R03460, EC 2.5.1.19). Catalysed by 3-phosphoshikimate 1-carboxyvinyltransferase: aroA (BE61_09000).
Step 7: 5-O-(1-Carboxyvinyl)-3-phosphoshikimate <=> Chorismate. 5-O-(1-Carboxyvinyl)-3-phosphoshikimate <=> Chorismate + Orthophosphate (R01714, EC 4.2.3.5). Catalysed by chorismate synthase: aroC (BE61_74760).

Glyoxylate cycle (module M00012, complete in this genome):
Step 1: Acetyl-CoA + Oxaloacetate <=> Citrate. Reaction R00351 (gltA), as in step 1 of module M00009.
Step 2: Citrate <=> cis-Aconitate. Reaction R01325 (acnA), as in step 2 of module M00009.
Step 3: cis-Aconitate <=> Isocitrate. Reaction R01900 (acnA), as in step 2 of module M00009.
Step 4: Isocitrate <=> Glyoxylate. Isocitrate <=> Succinate + Glyoxylate (R00479, EC 4.1.3.1). Catalysed by isocitrate/methylisocitrate lyase: BE61_75840.
Step 5: Acetyl-CoA + Glyoxylate <=> (S)-Malate. (S)-Malate + CoA <=> Acetyl-CoA + H2O + Glyoxylate (R00472, EC 2.3.3.9). Catalysed by malate synthase: glcB (BE61_89220). Alternatively: L-Malyl-CoA <=> Acetyl-CoA + Glyoxylate (R00473, EC 4.1.3.24). Catalysed by malyl-CoA/(S)-citramalyl-CoA lyase: citE (BE61_53460). Then: L-Malyl-CoA + H2O <=> (S)-Malate + CoA (R10612). No gene is listed for this reaction.
Step 6: (S)-Malate <=> Oxaloacetate. Reaction R00342 (mdh), as in step 10 of module M00009.
